C_acetobutylicum (DriesClose/Validation-PaRMMoSaHN): indole-3-acetate biosynthesis VI (bacteria)
Organism: an organism or community that the file does not name
4 reactions and 7 genes.

- 2-Oxoglutarate + L-Tryptophan <=> L-Glutamate + Indolepyruvate in the cytosol. L-Tryptophan:2-oxoglutarate aminotransferase (EC 2.6.1.1, 2.6.1.57, 2.6.1.27), encoded by BCPNCO_02110 or BCPNCO_05295 or BCPNCO_08855 or BCPNCO_09390 or BCPNCO_12185. KEGG R00684; MetaNetX MNXR104947.
- 2-Oxoglutarate + 5-Hydroxy-L-tryptophan <=> L-Glutamate + 5-Hydroxyindolepyruvate in the cytosol. 5-Hydroxy-L-tryptophan:2-oxoglutarate aminotransferase (EC 2.6.1.1, 2.6.1.57, 2.6.1.27), encoded by BCPNCO_02110 or BCPNCO_05295 or BCPNCO_08855 or BCPNCO_09390 or BCPNCO_12185. MetaNetX MNXR107675.
- H+ + Indolepyruvate => CO2 + Indoleacetaldehyde in the cytosol. 3-(indol-3-yl)pyruvate carboxy-lyase [(2-indol-3-yl)acetaldehyde-forming] (EC 4.1.1.74), encoded by BCPNCO_18665 or BCPNCO_19235. KEGG R01974; MetaNetX MNXR100837.
- H2O + O2 + Indoleacetaldehyde => H+ + H2O2 + Indoleacetate in the cytosol. indole-3-acetaldehyde:oxygen oxidoreductase (EC 1.2.3.7), no gene assigned. KEGG R02681; MetaNetX MNXR107663.

Genes: BCPNCO_02110, BCPNCO_05295, BCPNCO_08855, BCPNCO_09390, BCPNCO_12185, BCPNCO_18665, BCPNCO_19235